Unassigned in Escherichia coli str. K-12 substr. MG1655
Subsystem of iteration3_140423_iDMisotopomer_Toya2010comparison_PGI (dmccloskey/SBaaS), a genome-scale metabolic model of Escherichia coli str. K-12 substr. MG1655. It holds 3 reactions and 5 genes.

reaction | equation | compartment | EC | gene rule | PMID
ATPM: ATP maintenance requirement | H2O + ATP -> H+ + ADP + Phosphate | cytoplasm | 3.6.1.15, 3.6.1.3, 3.6.1.5 | - | -
CBMKr: Carbamate kinase | CO2 + Ammonium + ATP -> Carbamoyl phosphate + 2 H+ + ADP | cytoplasm | 2.7.2.2 | ybcF [b0521] or yahI [b0323] or yqeA [b2874] | -
HCO3E: HCO3 equilibration reaction | H2O + CO2 -> Bicarbonate + H+ | cytoplasm | 4.2.1.1 | can [b0126] or cynT [b0339] | -